Nitrogen metabolism in an organism or community that the file does not name
Subsystem of 761_or_mb1_mdr_rdr_dp_mb2_lib_bz_fix (JorgeAEP/JorgeEspejel_MasterThesis), a genome-scale metabolic model of an organism or community that the file does not name. It holds 13 reactions and 13 genes.
The model file names no subsystems; reactions are grouped by the subsystem or pathway that their identifiers have in BiGG, VMH, KEGG or MetaCyc, so a group may be only a fragment of its pathway.

- Allantoin + H2O → Allantoate + H+ in the cytosol. Allantoinase (EC 3.5.2.5), encoded by CMKDEE_02777 or CMKDEE_04780.
- ATP + CO2 + Ammonium ⇌ ADP + Carbamoyl phosphate + 2 H+ in the cytosol. Carbamate kinase (EC 2.7.2.2), no gene assigned.
- Cyanate + 3 H+ + Bicarbonate → 2 CO2 + Ammonium in the cytosol. Cyanate aminohydrolase (EC 4.2.1.104), encoded by CMKDEE_00880.
- L-Glutamate + H2O + NAD+ ⇌ 2-Oxoglutarate + 2 H+ + NADH + Ammonia in the cytosol. Glutamate dehydrogenase (NAD) (EC 1.4.1.2, 1.4.1.3, 1.4.1.4), encoded by CMKDEE_03306.
- CO2 + H2O ⇌ Carbonic acid in the cytosol. Carboxylic acid dissociation, encoded by CMKDEE_02782.
- NADH + 2 Nitric oxide + 2 O2 → H+ + NAD+ + 2 Nitrate in the cytosol. Nitric oxide dioxygenase (EC 1.14.12.17), encoded by CMKDEE_01954 or CMKDEE_03949.
- NADPH + 2 Nitric oxide + 2 O2 → H+ + NADP+ + 2 Nitrate in the cytosol. Nitric oxide dioxygenase (EC 1.14.12.17), encoded by CMKDEE_01954 or CMKDEE_03949.
- 5 H+ + 3 NADPH + Nitrite → 2 H2O + 3 NADP+ + Ammonium in the cytosol. Nitrite Reductase (NADPH) (EC 1.7.1.4), encoded by CMKDEE_01530 or CMKDEE_01532.
- 4 H+ + 3 NADH + Nitrite → H2O + 3 NAD+ + Ammonium hydroxide in the cytosol. Nitrite reductase (NADH), encoded by CMKDEE_01530.
- 4 H+ + 3 NADPH + Nitrite → H2O + 3 NADP+ + Ammonium hydroxide in the cytosol. Nitrite reductase (NADPH) (EC 1.7.1.4), encoded by CMKDEE_01530.
- H2O + 2 H+ + (-)-Ureidoglycolate → CO2 + Glyoxylate + 2 Ammonium in the cytosol. Ureidoglycolate hydrolase (EC 3.5.1.116, 3.5.3.19), encoded by CMKDEE_00495 or CMKDEE_03968.
- ATP + Bicarbonate + Urea ⇌ ADP + Allophanate + H+ + Phosphate in the cytosol. Urea carboxylase (EC 6.3.4.6), encoded by CMKDEE_01427.
- Allophanate + H2O + 3 H+ → 2 CO2 + 2 Ammonium in the cytosol. Allophanate hydrolase (EC 3.5.1.54), encoded by CMKDEE_01428 or (CMKDEE_01427 and CMKDEE_01428).